Pathway: Carbon fixation pathways in prokaryotes - Staphylococcus aureus subsp. aureus 71193 (MSSA)
KEGG pathway sud00720
Organism: Staphylococcus aureus subsp. aureus 71193 (MSSA) (Prokaryotes > Bacteria > Bacilli > Staphylococcus)
Derived from the reference map by orthology, which does not show that the pathway is active here.
Class: Metabolism > Energy metabolism

[Phosphate acetyltransferase-acetate kinase pathway, acetyl-CoA => acetate (module M00579, complete in this genome)]
1) Acetyl-CoA <=> Acetyl phosphate. Acetyl-CoA + Orthophosphate <=> CoA + Acetyl phosphate (R00230, EC 2.3.1.8). Catalysed by phosphate acetyltransferase: ST398NM01_0662.
2) Acetyl phosphate <=> Acetate. ATP + Acetate <=> ADP + Acetyl phosphate (R00315, EC 2.7.2.1). Catalysed by acetate kinase: ST398NM01_1764.

[Reductive citrate cycle (Arnon-Buchanan cycle) (module M00173, partly present)]
1) Acetyl-CoA => Pyruvate. 2 Reduced ferredoxin + Acetyl-CoA + CO2 + 2 H+ <=> 2 Oxidized ferredoxin + Pyruvate + CoA (R01196, EC 1.2.7.11). Catalysed by 2-oxoglutarate/2-oxoacid ferredoxin oxidoreductase subunit alpha: ST398NM01_1291; 2-oxoglutarate/2-oxoacid ferredoxin oxidoreductase subunit beta: ST398NM01_1292.
2) Pyruvate => Phosphoenolpyruvate. Reaction R00199 or R00206. No gene is listed for this step.
3) Phosphoenolpyruvate => Oxaloacetate. Reaction R00345. No gene is listed for this step.
- Alternative to steps 2-3: Pyruvate => Oxaloacetate. ATP + Pyruvate + HCO3- <=> ADP + Orthophosphate + Oxaloacetate (R00344, EC 6.4.1.1). Catalysed by pyruvate carboxylase: ST398NM01_1111.
4) Oxaloacetate => (S)-Malate. Reaction R00342. No gene is listed for this step.
5) (S)-Malate <=> Fumarate. (S)-Malate <=> Fumarate + H2O (R01082, EC 4.2.1.2). Catalysed by fumarate hydratase, class II: ST398NM01_1917.
6) Fumarate <=> Succinate. Quinone + Succinate <=> Hydroquinone + Fumarate (R02164, EC 1.3.5.1). Catalysed by succinate dehydrogenase flavoprotein subunit: ST398NM01_1144; succinate dehydrogenase iron-sulfur subunit: ST398NM01_1145; succinate dehydrogenase cytochrome b subunit: ST398NM01_1143.
7) Succinate => Succinyl-CoA. ATP + Succinate + CoA <=> ADP + Orthophosphate + Succinyl-CoA (R00405, EC 6.2.1.5). Catalysed by succinyl-CoA synthetase alpha subunit: ST398NM01_1246; succinyl-CoA synthetase beta subunit: ST398NM01_1245.
8) Succinyl-CoA => 2-Oxoglutarate. 2 Reduced ferredoxin + Succinyl-CoA + CO2 + 2 H+ <=> 2 Oxidized ferredoxin + 2-Oxoglutarate + CoA (R01197, EC 1.2.7.11, 1.2.7.3). Catalysed by 2-oxoglutarate/2-oxoacid ferredoxin oxidoreductase subunit alpha: ST398NM01_1291; 2-oxoglutarate/2-oxoacid ferredoxin oxidoreductase subunit beta: ST398NM01_1292.
9) 2-Oxoglutarate => Isocitrate. Isocitrate + NADP+ <=> 2-Oxoglutarate + CO2 + NADPH + H+ (R00267, EC 1.1.1.42). Catalysed by isocitrate dehydrogenase: ST398NM01_1748.
10) Isocitrate => cis-Aconitate. Isocitrate <=> cis-Aconitate + H2O (R01900, EC 4.2.1.3). Catalysed by aconitate hydratase A / 2-methylisocitrate dehydratase: ST398NM01_1352.
11) cis-Aconitate => Citrate. Citrate <=> cis-Aconitate + H2O (R01325, EC 4.2.1.3). Catalysed by aconitate hydratase A / 2-methylisocitrate dehydratase: ST398NM01_1352.
12) Citrate => (3S)-Citryl-CoA. Reaction R01322. No gene is listed for this step.
13) (3S)-Citryl-CoA => Oxaloacetate + Acetyl-CoA. Reaction R00354. No gene is listed for this step.

[Further reactions]
- Acetyl-CoA => Malonyl-CoA. ATP + Acetyl-CoA + HCO3- <=> ADP + Orthophosphate + Malonyl-CoA (R00742, EC 6.4.1.2). Catalysed by acetyl-CoA carboxylase, biotin carboxylase subunit: ST398NM01_1592, ST398NM01_1670; acetyl-CoA carboxylase carboxyl transferase subunit alpha: ST398NM01_1753; acetyl-CoA carboxylase carboxyl transferase subunit beta: ST398NM01_1754; acetyl-CoA carboxylase biotin carboxyl carrier protein: ST398NM01_1593, ST398NM01_1671.
- Acetoacetyl-CoA => Acetyl-CoA. 2 Acetyl-CoA <=> CoA + Acetoacetyl-CoA (R00238, EC 2.3.1.9). Catalysed by acetyl-CoA C-acetyltransferase: ST398NM01_0434, ST398NM01_0650.
- Formate + Tetrahydrofolate => 10-Formyltetrahydrofolate. Tetrahydrofolate + Formate + ATP <=> ADP + Orthophosphate + 10-Formyltetrahydrofolate (R00943, EC 6.3.4.3). Catalysed by formate--tetrahydrofolate ligase: ST398NM01_1784.
- 10-Formyltetrahydrofolate => 5,10-Methenyltetrahydrofolate. 5,10-Methenyltetrahydrofolate + H2O <=> 10-Formyltetrahydrofolate + H+ (R01655, EC 3.5.4.9). Catalysed by methylenetetrahydrofolate dehydrogenase (NADP+) / methenyltetrahydrofolate cyclohydrolase: ST398NM01_1061.
- 5,10-Methenyltetrahydrofolate => 5,10-Methylenetetrahydrofolate. 5,10-Methylenetetrahydrofolate + NADP+ <=> 5,10-Methenyltetrahydrofolate + NADPH (R01220, EC 1.5.1.5). Catalysed by methylenetetrahydrofolate dehydrogenase (NADP+) / methenyltetrahydrofolate cyclohydrolase: ST398NM01_1061.
- Acetate => Acetyl-CoA. ATP + Acetate + CoA <=> AMP + Diphosphate + Acetyl-CoA (R00235, EC 6.2.1.1). Catalysed by acetyl-CoA synthetase: ST398NM01_1785, ST398NM01_2656.

[Modules complete in this genome]
- Phosphate acetyltransferase-acetate kinase pathway, acetyl-CoA => acetate (M00579)
